One subsystem of AGORA2 Escherichia coli O104 H4 str 11 02913, a genome-scale metabolic model of Escherichia coli O104 H4 str 11 02913, version 2.01: 205 reactions and 76 genes (part 2 of 2).

reaction | equation | compartment | EC | gene rule | PMID
anteisoheptadecanoyl-phosphatidylserine decarboxylase | H+ + Phosphatidylserine (14-methyl-hexadecanoyl, anteiso-C17) → CO2 + Phosphatidylethanolamine (14-methyl-hexadecanoyl, anteiso-C17) | cytosol | 4.1.1.65 | BAE57_RS10750 | -
isotetradecanoyl-glycerol-3-phosphate O-acyltransferase | Glycerol 3-phosphate + H+ + fa1coa,Iso-C14:0 CoA Isotetradecanoyl-CoA → 1-isotetradecanoyl-sn-glycerol 3-phosphate (12-methyl-tridecanoyl, iso-C14) + CoA | cytosol | 2.3.1.15 | (BAE57_RS09810 or WP_001272796.1) or (BAE57_RS04175 and BAE57_RS00655) | -
isotetradecanoyl-1-acylglycerol-3-phosphate O-acyltransferase | 1-isotetradecanoyl-sn-glycerol 3-phosphate (12-methyl-tridecanoyl, iso-C14) + fa1coa,Iso-C14:0 CoA Isotetradecanoyl-CoA → CoA + H+ + 1,2-diisotetradecanoyl-sn-glycerol 3-phosphate (12-methyl-tridecanoyl, iso-C14) | cytosol | 2.3.1.51 | WP_000965703.1 or BAE57_RS03975 | -
isotetradecanoyl-phosphatidate cytidylyltransferase | CTP + H+ + 1,2-diisotetradecanoyl-sn-glycerol 3-phosphate (12-methyl-tridecanoyl, iso-C14) → CDP-1,2-diisotetradecanoylglycerol (12-methyl-tridecanoyl, iso-C14) + Diphosphate | cytosol | 2.7.7.41 | BAE57_RS19405 or WP_000922446.1 or BAE57_RS12995 | -
isotetradecanoyl-CDPdiacylglycerolsn-glycerol-3-phosphate 3-phosphatidyltransferase | CDP-1,2-diisotetradecanoylglycerol (12-methyl-tridecanoyl, iso-C14) + Glycerol 3-phosphate → CMP + H+ + Phosphatidylglycerophosphate (12-methyltridecanoyl, iso-C14) | cytosol | 2.7.8.5 | BAE57_RS23375 or WP_001160187.1 or BAE57_RS19400 | -
isotetradecanoyl-Phosphatidylglycerophosphate phosphohydrolase | H2O + Phosphatidylglycerophosphate (12-methyltridecanoyl, iso-C14) → Phosphatidylglycerol (12-methyltridecanoyl, iso-C14) + phosphate | cytosol | 3.1.3.27 | (BAE57_RS14325 or WP_000154044.1) or (BAE57_RS18890 or WP_001256538.1) | -
isotetradecanoyl-CDPdiacylglycerol-serine O-phosphatidyltransferase | CDP-1,2-diisotetradecanoylglycerol (12-methyl-tridecanoyl, iso-C14) + L-serine → CMP + H+ + Phosphatidylserine (12-methyl-tridecanoyl, iso-C14) | cytosol | 2.7.8.8 | BAE57_RS27095 | -
isotetradecanoyl-phosphatidylserine decarboxylase | H+ + Phosphatidylserine (12-methyl-tridecanoyl, iso-C14) → CO2 + Phosphatidylethanolamine (12-methyl-tridecanoyl, iso-C14) | cytosol | 4.1.1.65 | BAE57_RS10750 | -
isopentadecanoyl-glycerol-3-phosphate O-acyltransferase | Glycerol 3-phosphate + H+ + fa3coa,Iso-C15:0 CoA Isopentadecanoyl-CoA → 1-isopentadecanoyl-sn-glycerol 3-phosphate (13-methyl-tetradecanoyl, iso-C15) + CoA | cytosol | 2.3.1.15 | (WP_001272796.1 or BAE57_RS09810) or (BAE57_RS04175 and BAE57_RS00655) | -
isopentadecanoyl-1-acylglycerol-3-phosphate O-acyltransferase | 1-isopentadecanoyl-sn-glycerol 3-phosphate (13-methyl-tetradecanoyl, iso-C15) + fa3coa,Iso-C15:0 CoA Isopentadecanoyl-CoA → CoA + H+ + 1,2-diisopentadecanoyl-sn-glycerol 3-phosphate (13-methyl-tetradecanoyl, iso-C15) | cytosol | 2.3.1.51 | WP_000965703.1 or BAE57_RS03975 | -
isopentadecanoyl-phosphatidate cytidylyltransferase | CTP + H+ + 1,2-diisopentadecanoyl-sn-glycerol 3-phosphate (13-methyl-tetradecanoyl, iso-C15) → CDP-1,2-diisopentadecanoylglycerol (13-methyl-tetradecanoyl, iso-C15) + Diphosphate | cytosol | 2.7.7.41 | BAE57_RS19405 or BAE57_RS12995 or WP_000922446.1 | -
isopentadecanoyl-CDPdiacylglycerolsn-glycerol-3-phosphate 3-phosphatidyltransferase | CDP-1,2-diisopentadecanoylglycerol (13-methyl-tetradecanoyl, iso-C15) + Glycerol 3-phosphate → CMP + H+ + Phosphatidylglycerophosphate (13-methyltetradecanoyl, iso-C15) | cytosol | 2.7.8.5 | BAE57_RS23375 or WP_001160187.1 or BAE57_RS19400 | -
isopentadecanoyl-Phosphatidylglycerophosphate phosphohydrolase | H2O + Phosphatidylglycerophosphate (13-methyltetradecanoyl, iso-C15) → Phosphatidylglycerol (13-methyltetradecanoyl, iso-C15) + phosphate | cytosol | 3.1.3.27 | (WP_000154044.1 or BAE57_RS14325) or (WP_001256538.1 or BAE57_RS18890) | -
isopentadecanoyl-CDPdiacylglycerol-serine O-phosphatidyltransferase | CDP-1,2-diisopentadecanoylglycerol (13-methyl-tetradecanoyl, iso-C15) + L-serine → CMP + H+ + Phosphatidylserine (13-methyl-tetradecanoyl, iso-C15) | cytosol | 2.7.8.8 | BAE57_RS27095 | -
isopentadecanoyl-phosphatidylserine decarboxylase | H+ + Phosphatidylserine (13-methyl-tetradecanoyl, iso-C15) → CO2 + Phosphatidylethanolamine (13-methyl-tetradecanoyl, iso-C15) | cytosol | 4.1.1.65 | BAE57_RS10750 | -
isohexadecanoyl-glycerol-3-phosphate O-acyltransferase | Glycerol 3-phosphate + H+ + fa6coa,Iso-C16:0 CoA Isohexadecanoyl-CoA → 1-isohexadecanoyl-sn-glycerol 3-phosphate (14-methyl-pentadecanoyl, iso-C16) + CoA | cytosol | 2.3.1.15 | (WP_001272796.1 or BAE57_RS09810) or (BAE57_RS00655 and BAE57_RS04175) | -
isohexadecanoyl-1-acylglycerol-3-phosphate O-acyltransferase | 1-isohexadecanoyl-sn-glycerol 3-phosphate (14-methyl-pentadecanoyl, iso-C16) + fa6coa,Iso-C16:0 CoA Isohexadecanoyl-CoA → CoA + H+ + 1,2-diisohexadecanoyl-sn-glycerol 3-phosphate (14-methyl-pentadecanoyl, iso-C16) | cytosol | 2.3.1.51 | BAE57_RS03975 or WP_000965703.1 | -
isohexadecanoyl-phosphatidate cytidylyltransferase | CTP + H+ + 1,2-diisohexadecanoyl-sn-glycerol 3-phosphate (14-methyl-pentadecanoyl, iso-C16) → CDP-1,2-diisohexadecanoylglycerol (14-methyl-pentadecanoyl, iso-C16) + Diphosphate | cytosol | 2.7.7.41 | BAE57_RS19405 or WP_000922446.1 or BAE57_RS12995 | -
isohexadecanoyl-CDPdiacylglycerolsn-glycerol-3-phosphate 3-phosphatidyltransferase | CDP-1,2-diisohexadecanoylglycerol (14-methyl-pentadecanoyl, iso-C16) + Glycerol 3-phosphate → CMP + H+ + Phosphatidylglycerophosphate (14-methylpentadecanoyl, iso-C16) | cytosol | 2.7.8.5 | BAE57_RS19400 or BAE57_RS23375 or WP_001160187.1 | -
isohexadecanoyl-Phosphatidylglycerophosphate phosphohydrolase | H2O + Phosphatidylglycerophosphate (14-methylpentadecanoyl, iso-C16) → Phosphatidylglycerol (14-methylpentadecanoyl, iso-C16) + phosphate | cytosol | 3.1.3.27 | (WP_000154044.1 or BAE57_RS14325) or (WP_001256538.1 or BAE57_RS18890) | -
isohexadecanoyl-CDPdiacylglycerol-serine O-phosphatidyltransferase | CDP-1,2-diisohexadecanoylglycerol (14-methyl-pentadecanoyl, iso-C16) + L-serine → CMP + H+ + Phosphatidylserine (14-methyl-pentadecanoyl, iso-C16) | cytosol | 2.7.8.8 | BAE57_RS27095 | -
isohexadecanoyl-phosphatidylserine decarboxylase | H+ + Phosphatidylserine (14-methyl-pentadecanoyl, iso-C16) → CO2 + Phosphatidylethanolamine (14-methyl-pentadecanoyl, iso-C16) | cytosol | 4.1.1.65 | BAE57_RS10750 | -
isoheptadecanoyl-glycerol-3-phosphate O-acyltransferase | Glycerol 3-phosphate + fa11coa, Iso-C17:0 CoA Isoheptadecanoyl-CoA → 1-isoheptadecanoyl-sn-glycerol 3-phosphate (15-methyl-hexadecanoyl, iso-C17) + CoA | cytosol | 2.3.1.15 | (WP_001272796.1 or BAE57_RS09810) or (BAE57_RS00655 and BAE57_RS04175) | -
isoheptadecanoyl-1-acylglycerol-3-phosphate O-acyltransferase | 1-isoheptadecanoyl-sn-glycerol 3-phosphate (15-methyl-hexadecanoyl, iso-C17) + fa11coa, Iso-C17:0 CoA Isoheptadecanoyl-CoA → CoA + 1,2-diisoheptadecanoyl-sn-glycerol 3-phosphate (15-methyl-hexadecanoyl, iso-C17) | cytosol | 2.3.1.51 | BAE57_RS03975 or WP_000965703.1 | -
isoheptadecanoyl-phosphatidate cytidylyltransferase | CTP + H+ + 1,2-diisoheptadecanoyl-sn-glycerol 3-phosphate (15-methyl-hexadecanoyl, iso-C17) → CDP-1,2-diisoheptadecanoylglycerol (15-methyl-hexadecanoyl, iso-C17) + Diphosphate | cytosol | 2.7.7.41 | WP_000922446.1 or BAE57_RS12995 or BAE57_RS19405 | -
isoheptadecanoyl-CDPdiacylglycerolsn-glycerol-3-phosphate 3-phosphatidyltransferase | CDP-1,2-diisoheptadecanoylglycerol (15-methyl-hexadecanoyl, iso-C17) + Glycerol 3-phosphate → CMP + H+ + Phosphatidylglycerophosphate (15-methyl-hexadecanoyl, iso-C17) | cytosol | 2.7.8.5 | WP_001160187.1 or BAE57_RS23375 or BAE57_RS19400 | -
isoheptadecanoyl-Phosphatidylglycerophosphate phosphohydrolase | H2O + Phosphatidylglycerophosphate (15-methyl-hexadecanoyl, iso-C17) → Phosphatidylglycerol (15-methyl-hexadecanoyl, iso-C17) + phosphate | cytosol | 3.1.3.27 | (BAE57_RS14325 or WP_000154044.1) or (BAE57_RS18890 or WP_001256538.1) | -
isoheptadecanoyl-CDPdiacylglycerol-serine O-phosphatidyltransferase | CDP-1,2-diisoheptadecanoylglycerol (15-methyl-hexadecanoyl, iso-C17) + L-serine → CMP + H+ + Phosphatidylserine (15-methyl-hexadecanoyl, iso-C17) | cytosol | 2.7.8.8 | BAE57_RS27095 | -
isoheptadecanoyl-phosphatidylserine decarboxylase | H+ + Phosphatidylserine (15-methyl-hexadecanoyl, iso-C17) → CO2 + Phosphatidylethanolamine (15-methyl-hexadecanoyl, iso-C17) | cytosol | 4.1.1.65 | BAE57_RS10750 | -
Glycerol-3-Phosphate Dehydrogenase (NAD) | Glycerol 3-phosphate + NAD+ ⇌ Dihydroxyacetone phosphate + H+ + NADH | cytosol | 1.1.1.94 | BAE57_RS07145 or BAE57_RS07145 | -
Alkaline Phosphatase | Dihydroxyacetone phosphate + H2O → glycerone + phosphate | cytosol | 3.1.3.1 | WP_001351506.1 or BAE57_RS14145 | -
Acyl-CoA:glycerone-phosphate O-acyltransferase | Acyl coenzyme A + Dihydroxyacetone phosphate ⇌ 1-acylglycerone 3-phosphate(2-) + CoA + H+ | cytosol | - | WP_001122789.1 or BAE57_RS09635 | -
glycerol-3-phosphate dehydrogenase (NADP) | Glycerol 3-phosphate + NADP+ → Dihydroxyacetone phosphate + H+ + NADPH | cytosol | 1.1.1.94 | BAE57_RS07145 or BAE57_RS07145 | -
glycerol-3-phosphate dehydrogenase (ubiquinone-8) | Glycerol 3-phosphate + Ubiquinone-8 → Dihydroxyacetone phosphate + Ubiquinol-8 | cytosol | 1.1.99.5 | WP_000448139.1 | -
glycerol-3-phosphate dehydrogenase (menaquinone-8) | Glycerol 3-phosphate + Menaquinone 8 → Dihydroxyacetone phosphate + Menaquinol 8 | cytosol | 1.1.99.5 | BAE57_RS05970 or ((BAE57_RS25265 or WP_001209921.1) and (WP_000857257.1 or BAE57_RS25260)) | -
glycerol-3-phosphate dehydrogenase (demethylmenaquinone-8) | 2-Demethylmenaquinone 8 + Glycerol 3-phosphate → 2-Demethylmenaquinol 8 + Dihydroxyacetone phosphate | cytosol | 1.1.99.5 | BAE57_RS05970 or ((BAE57_RS25260 or WP_000857257.1) and (BAE57_RS25265 or WP_001209921.1)) | -
glycerol 3 phosphate dehydrogenase FAD irreversible | FAD + Glycerol 3-phosphate → Dihydroxyacetone phosphate + FADH2 | cytosol | - | (BAE57_RS25265 or WP_001209921.1) or BAE57_RS05970 or (BAE57_RS25260 or WP_000857257.1) or WP_000448139.1 | -
Glycerol:NADP+ Oxidoreductase | Glycerol + NADP+ ⇌ D-Glyceraldehyde + H+ + NADPH | cytosol | 1.1.1.72 | WP_001058807.1 | -
Phosphatidylserine syntase (n-C14:0) | CDP-1,2-ditetradecanoylglycerol + L-serine → CMP + H+ + phosphatidylserine (ditetradecanoyl, n-C14:0) | cytosol | 2.7.8.8 | BAE57_RS27095 | -
Phosphatidylserine decarboxylase (n-C14:0) | H+ + phosphatidylserine (ditetradecanoyl, n-C14:0) → CO2 + phosphatidylethanolamine (ditetradecanoyl, n-C14:0) | cytosol | 4.1.1.65 | BAE57_RS10750 | -
N-Acyl-L-amino-acid amidohydrolase | N-Acyl-L-amino acid + H2O ⇌ R total + H+ + L-2-Amino acid | cytosol | - | WP_001277801.1 | -
6-carboxyhexanoate-CoA ligase | ATP + CoA + Pimelate → AMP + Pimeloyl-CoA + Diphosphate | cytosol | 6.2.1.14 | - | -
diacylglycerol kinase (n-C12:0) | 1,2-Diacyl-sn-glycerol (didodecanoyl, n-C12:0) + ATP → ADP + H+ + 1,2-didodecanoyl-sn-glycerol 3-phosphate | cytosol | 2.7.1.107 | WP_000002907.1 or BAE57_RS09815 | -
diacylglycerol kinase (n-C14:0) | 1,2-Diacyl-sn-glycerol (ditetradecanoyl, n-C14:0) + ATP → ADP + H+ + 1,2-ditetradecanoyl-sn-glycerol 3-phosphate | cytosol | 2.7.1.107 | WP_000002907.1 or BAE57_RS09815 | -
diacylglycerol kinase (n-C14:1) | 1,2-Diacyl-sn-glycerol (ditetradec-7-enoyl, n-C14:1) + ATP → ADP + H+ + 1,2-ditetradec-7-enoyl-sn-glycerol 3-phosphate | cytosol | 2.7.1.107 | WP_000002907.1 or BAE57_RS09815 | -
diacylglycerol kinase (n-C16:0) | 1,2-Diacyl-sn-glycerol (dihexadecanoyl, n-C16:0) + ATP → ADP + H+ + 1,2-dihexadecanoyl-sn-glycerol 3-phosphate | cytosol | 2.7.1.107 | WP_000002907.1 or BAE57_RS09815 | -
diacylglycerol kinase (n-C16:1) | 1,2-Diacyl-sn-glycerol (dihexadec-9-enoyl, n-C16:1) + ATP → ADP + H+ + 1,2-dihexadec-9-enoyl-sn-glycerol 3-phosphate | cytosol | 2.7.1.107 | WP_000002907.1 or BAE57_RS09815 | -
diacylglycerol kinase (n-C18:0) | 1,2-Diacyl-sn-glycerol (dioctadecanoyl, n-C18:0) + ATP → ADP + H+ + 1,2-dioctadecanoyl-sn-glycerol 3-phosphate | cytosol | 2.7.1.107 | BAE57_RS09815 or WP_000002907.1 | -
diacylglycerol kinase (n-C18:1) | 1,2-Diacyl-sn-glycerol (dioctadec-11-enoyl, n-C18:1) + ATP → ADP + H+ + 1,2-dioctadec-11-enoyl-sn-glycerol 3-phosphate | cytosol | 2.7.1.107 | WP_000002907.1 or BAE57_RS09815 | -
Ethanolamine-Phosphate Cytidylyltransferase | (2-Aminoethyl)phosphonate + CTP + H+ → CMP-2-aminoethylphosphonate + Diphosphate | cytosol | 2.7.7.14 | BAE57_RS15365 | -
Glycerophosphodiester Phosphodiesterase (Glycerophosphocholine) | sn-Glycero-3-phosphocholine + H2O → Choline + Glycerol 3-phosphate + H+ | cytosol | 3.1.4.2, 3.1.4.46 | (BAE57_RS06085 or WP_000779084.1 or WP_000073609.1) or BAE57_RS25250 | -
Choline dehydrogenase (NADP) | Choline + NADP+ ⇌ betaine aldehyde + H+ + NADPH | cytosol | - | BAE57_RS07025 or BAE57_RS19755 or BAE57_RS11310 or BAE57_RS13885 or BAE57_RS28535 or BAE57_RS01345 or BAE57_RS08885 or WP_000737352.1 or WP_000061766.1 or WP_001386983.1 | -
Phosphatidylcholine:Sterol O-Acyltransferase | cholesterol + Phosphatidylcholine → lysophosphatidylcholine + cholesterol ester | cytosol | 2.3.1.43 | WP_000118840.1 or BAE57_RS16400 or WP_000524972.1 | -
Lysolecithin 2,3-acylmutase | 2-Acyl-Sn-Glycero-3-Phosphocholine ⇌ lysophosphatidylcholine | cytosol | - | BAE57_RS04785 or WP_000071141.1 | -
anteisoheptadecanoyl-Diacylglycerol kinase | 1,2-Dianteisoheptadecanoyl-sn-glycerol + ATP → ADP + H+ + 1,2-dianteisoheptadecanoyl-sn-glycerol 3-phosphate (14-methyl-hexadecanoyl, anteiso-C17) | cytosol | 2.7.1.107 | WP_000002907.1 or BAE57_RS09815 | -
anteisopentadecanoyl-Diacylglycerol kinase | 1,2-Dianteisopentadecanoyl-sn-glycerol + ATP → ADP + H+ + 1,2-dianteisopentadecanoyl-sn-glycerol 3-phosphate (12-methyl-tetradecanoyl, anteiso-C15) | cytosol | 2.7.1.107 | WP_000002907.1 or BAE57_RS09815 | -
isoheptadecanoyl-Diacylglycerol kinase | 1,2-Diisoheptadecanoyl-sn-glycerol + ATP → ADP + H+ + 1,2-diisoheptadecanoyl-sn-glycerol 3-phosphate (15-methyl-hexadecanoyl, iso-C17) | cytosol | 2.7.1.107 | WP_000002907.1 or BAE57_RS09815 | -
isohexadecanoyl-Diacylglycerol kinase | 1,2-Diisohexadecanoyl-sn-glycerol + ATP → ADP + H+ + 1,2-diisohexadecanoyl-sn-glycerol 3-phosphate (14-methyl-pentadecanoyl, iso-C16) | cytosol | 2.7.1.107 | WP_000002907.1 or BAE57_RS09815 | -
isopentadecanoyl-Diacylglycerol kinase | 1,2-Diisopentadecanoyl-sn-glycerol + ATP → ADP + H+ + 1,2-diisopentadecanoyl-sn-glycerol 3-phosphate (13-methyl-tetradecanoyl, iso-C15) | cytosol | 2.7.1.107 | WP_000002907.1 or BAE57_RS09815 | -
isotetradecanoyl-Diacylglycerol kinase | 1,2-Diisotetradecanoyl-sn-glycerol + ATP → ADP + H+ + 1,2-diisotetradecanoyl-sn-glycerol 3-phosphate (12-methyl-tridecanoyl, iso-C14) | cytosol | 2.7.1.107 | BAE57_RS09815 or WP_000002907.1 | -
Lysophospholipase L1 (2-acylglycerophosphoethanolamine, n-C12:0) | 1-Acyl-sn-glycero-3-phosphoethanolamine (n-C12:0) + H2O → laurate + sn-Glycero-3-phosphoethanolamine + H+ | cytosol | 3.1.1.5 | WP_000487654.1 or BAE57_RS08605 | -
Glycerophosphodiester phosphodiesterase (Glycerophosphoethanolamine) | sn-Glycero-3-phosphoethanolamine + H2O → Ethanolamine + Glycerol 3-phosphate + H+ | cytosol | 3.1.4.46 | (WP_000073609.1 or BAE57_RS06085 or WP_000779084.1) or BAE57_RS25250 | -
Lysophospholipase L1 (2-acylglycerophosphoethanolamine, n-C14:0) | 1-Acyl-sn-glycero-3-phosphoethanolamine (n-C14:0) + H2O → sn-Glycero-3-phosphoethanolamine + H+ + tetradecanoate (n-C14:0) | cytosol | 3.1.1.5 | BAE57_RS08605 or WP_000487654.1 | -
Lysophospholipase L1 (2-acylglycerophosphoethanolamine, n-C14:1) | 1-Acyl-sn-glycero-3-phosphoethanolamine (n-C14:1) + H2O → sn-Glycero-3-phosphoethanolamine + H+ + tetradecenoate (n-C14:1) | cytosol | 3.1.1.5 | WP_000487654.1 or BAE57_RS08605 | -
Lysophospholipase L1 (2-acylglycerophosphoethanolamine, n-C16:0) | 1-Acyl-sn-glycero-3-phosphoethanolamine (n-C16:0) + H2O → sn-Glycero-3-phosphoethanolamine + H+ + Hexadecanoate (n-C16:0) | cytosol | 3.1.1.5 | WP_000487654.1 or BAE57_RS08605 | -
Lysophospholipase L1 (2-acylglycerophosphoethanolamine, n-C16:1) | 1-Acyl-sn-glycero-3-phosphoethanolamine (n-C16:1) + H2O → sn-Glycero-3-phosphoethanolamine + H+ + Hexadecenoate (n-C16:1) | cytosol | 3.1.1.5 | WP_000487654.1 or BAE57_RS08605 | -
Lysophospholipase L1 (2-acylglycerophosphoethanolamine, n-C18:0) | 1-Acyl-sn-glycero-3-phosphoethanolamine (n-C18:0) + H2O → sn-Glycero-3-phosphoethanolamine + H+ + octadecanoate (n-C18:0) | cytosol | 3.1.1.5 | BAE57_RS08605 or WP_000487654.1 | -
Lysophospholipase L1 (2-acylglycerophosphoethanolamine, n-C18:1) | 1-Acyl-sn-glycero-3-phosphoethanolamine (n-C18:1) + H2O → sn-Glycero-3-phosphoethanolamine + H+ + octadecenoate (n-C18:1) | cytosol | 3.1.1.5 | WP_000487654.1 or BAE57_RS08605 | -
Lysophospholipase L1 (2-acylglycerophosphoglycerol, n-C12:0) | 1-Acyl-sn-glycero-3-phosphoglycerol (n-C12:0) + H2O → laurate + Glycerophosphoglycerol + H+ | cytosol | 3.1.1.5 | BAE57_RS08605 or WP_000487654.1 | -
Glycerophosphodiester phosphodiesterase (Glycerophosphoglycerol) | Glycerophosphoglycerol + H2O → Glycerol 3-phosphate + Glycerol + H+ | cytosol | 3.1.4.46 | (BAE57_RS06085 or WP_000779084.1 or WP_000073609.1) or BAE57_RS25250 | -
Lysophospholipase L1 (2-acylglycerophosphoglycerol, n-C14:0) | 1-Acyl-sn-glycero-3-phosphoglycerol (n-C14:0) + H2O → Glycerophosphoglycerol + H+ + tetradecanoate (n-C14:0) | cytosol | 3.1.1.5 | BAE57_RS08605 or WP_000487654.1 | -
Lysophospholipase L1 (2-acylglycerophosphoglycerol, n-C14:1) | 1-Acyl-sn-glycero-3-phosphoglycerol (n-C14:1) + H2O → Glycerophosphoglycerol + H+ + tetradecenoate (n-C14:1) | cytosol | 3.1.1.5 | WP_000487654.1 or BAE57_RS08605 | -
Lysophospholipase L1 (2-acylglycerophosphoglycerol, n-C16:0) | 1-Acyl-sn-glycero-3-phosphoglycerol (n-C16:0) + H2O → Glycerophosphoglycerol + H+ + Hexadecanoate (n-C16:0) | cytosol | 3.1.1.5 | WP_000487654.1 or BAE57_RS08605 | -
Lysophospholipase L1 (2-acylglycerophosphoglycerol, n-C16:1) | 1-Acyl-sn-glycero-3-phosphoglycerol (n-C16:1) + H2O → Glycerophosphoglycerol + H+ + Hexadecenoate (n-C16:1) | cytosol | 3.1.1.5 | WP_000487654.1 or BAE57_RS08605 | -
Lysophospholipase L1 (2-acylglycerophosphoglycerol, n-C18:0) | 1-Acyl-sn-glycero-3-phosphoglycerol (n-C18:0) + H2O → Glycerophosphoglycerol + H+ + octadecanoate (n-C18:0) | cytosol | 3.1.1.5 | BAE57_RS08605 or WP_000487654.1 | -
Lysophospholipase L1 (2-acylglycerophosphoglycerol, n-C18:1) | 1-Acyl-sn-glycero-3-phosphoglycerol (n-C18:1) + H2O → Glycerophosphoglycerol + H+ + octadecenoate (n-C18:1) | cytosol | 3.1.1.5 | BAE57_RS08605 or WP_000487654.1 | -
Lysophospholipase L2 (2-acylglycerophosphotidate, n-C12:0) | 2-dodecanoyl-sn-glycerol 3-phosphate + H2O → laurate + Glycerol 3-phosphate + 2 H+ | cytosol | 3.1.1.5 | BAE57_RS08605 or WP_000487654.1 | -
Lysophospholipase L2 (2-acylglycerophosphotidate, n-C14:0) | 2-tetradecanoyl-sn-glycerol 3-phosphate + H2O → Glycerol 3-phosphate + 2 H+ + tetradecanoate (n-C14:0) | cytosol | 3.1.1.5 | WP_000487654.1 or BAE57_RS08605 | -
Lysophospholipase L2 (2-acylglycerophosphotidate, n-C14:1) | 2-tetradec-7-enoyl-sn-glycerol 3-phosphate + H2O → Glycerol 3-phosphate + 2 H+ + tetradecenoate (n-C14:1) | cytosol | 3.1.1.5 | BAE57_RS08605 or WP_000487654.1 | -
Lysophospholipase L2 (2-acylglycerophosphotidate, n-C16:0) | 2-hexadecanoyl-sn-glycerol 3-phosphate + H2O → Glycerol 3-phosphate + 2 H+ + Hexadecanoate (n-C16:0) | cytosol | 3.1.1.5 | WP_000487654.1 or BAE57_RS08605 | -
Lysophospholipase L2 (2-acylglycerophosphotidate, n-C16:1) | 2-hexadec-9-enoyl-sn-glycerol 3-phosphate + H2O → Glycerol 3-phosphate + 2 H+ + Hexadecenoate (n-C16:1) | cytosol | 3.1.1.5 | WP_000487654.1 or BAE57_RS08605 | -
Lysophospholipase L2 (2-acylglycerophosphotidate, n-C18:0) | 2-octadecanoyl-sn-glycerol 3-phosphate + H2O → Glycerol 3-phosphate + 2 H+ + octadecanoate (n-C18:0) | cytosol | 3.1.1.5 | WP_000487654.1 or BAE57_RS08605 | -
Lysophospholipase L2 (2-acylglycerophosphotidate, n-C18:1) | 2-octadec-11-enoyl-sn-glycerol 3-phosphate + H2O → Glycerol 3-phosphate + 2 H+ + octadecenoate (n-C18:1) | cytosol | 3.1.1.5 | BAE57_RS08605 or WP_000487654.1 | -
Lysophospholipase L2 (2-acylglycerophosphoethanolamine, n-C12:0) | 2-Acyl-sn-glycero-3-phosphoethanolamine (n-C12:0) + H2O → laurate + sn-Glycero-3-phosphoethanolamine + H+ | cytosol | 3.1.1.5 | BAE57_RS08605 or WP_000487654.1 | -
Lysophospholipase L2 (2-acylglycerophosphoethanolamine, n-C14:0) | 2-Acyl-sn-glycero-3-phosphoethanolamine (n-C14:0) + H2O → sn-Glycero-3-phosphoethanolamine + H+ + tetradecanoate (n-C14:0) | cytosol | 3.1.1.5 | BAE57_RS08605 or WP_000487654.1 | -
Lysophospholipase L2 (2-acylglycerophosphoethanolamine, n-C14:1) | 2-Acyl-sn-glycero-3-phosphoethanolamine (n-C14:1) + H2O → sn-Glycero-3-phosphoethanolamine + H+ + tetradecenoate (n-C14:1) | cytosol | 3.1.1.5 | WP_000487654.1 or BAE57_RS08605 | -
Lysophospholipase L2 (2-acylglycerophosphoethanolamine, n-C16:0) | 2-Acyl-sn-glycero-3-phosphoethanolamine (n-C16:0) + H2O → sn-Glycero-3-phosphoethanolamine + H+ + Hexadecanoate (n-C16:0) | cytosol | 3.1.1.5 | BAE57_RS08605 or WP_000487654.1 | -
Lysophospholipase L2 (2-acylglycerophosphoethanolamine, n-C16:1) | 2-Acyl-sn-glycero-3-phosphoethanolamine (n-C16:1) + H2O → sn-Glycero-3-phosphoethanolamine + H+ + Hexadecenoate (n-C16:1) | cytosol | 3.1.1.5 | WP_000487654.1 or BAE57_RS08605 | -
Lysophospholipase L2 (2-acylglycerophosphoethanolamine, n-C18:0) | 2-Acyl-sn-glycero-3-phosphoethanolamine (n-C18:0) + H2O → sn-Glycero-3-phosphoethanolamine + H+ + octadecanoate (n-C18:0) | cytosol | 3.1.1.5 | WP_000487654.1 or BAE57_RS08605 | -
Lysophospholipase L2 (2-acylglycerophosphoethanolamine, n-C18:1) | 2-Acyl-sn-glycero-3-phosphoethanolamine (n-C18:1) + H2O → sn-Glycero-3-phosphoethanolamine + H+ + octadecenoate (n-C18:1) | cytosol | 3.1.1.5 | BAE57_RS08605 or WP_000487654.1 | -
Lysophospholipase L2 (2-acylglycerophosphoglycerol, n-C12:0) | 2-Acyl-sn-glycero-3-phosphoglycerol (n-C12:0) + H2O → laurate + Glycerophosphoglycerol + H+ | cytosol | 3.1.1.5 | BAE57_RS08605 or WP_000487654.1 | -
Lysophospholipase L2 (2-acylglycerophosphoglycerol, n-C14:0) | 2-Acyl-sn-glycero-3-phosphoglycerol (n-C14:0) + H2O → Glycerophosphoglycerol + H+ + tetradecanoate (n-C14:0) | cytosol | 3.1.1.5 | WP_000487654.1 or BAE57_RS08605 | -
Lysophospholipase L2 (2-acylglycerophosphoglycerol, n-C14:1) | 2-Acyl-sn-glycero-3-phosphoglycerol (n-C14:1) + H2O → Glycerophosphoglycerol + H+ + tetradecenoate (n-C14:1) | cytosol | 3.1.1.5 | WP_000487654.1 or BAE57_RS08605 | -
Lysophospholipase L2 (2-acylglycerophosphoglycerol, n-C16:0) | 2-Acyl-sn-glycero-3-phosphoglycerol (n-C16:0) + H2O → Glycerophosphoglycerol + H+ + Hexadecanoate (n-C16:0) | cytosol | 3.1.1.5 | BAE57_RS08605 or WP_000487654.1 | -
Lysophospholipase L2 (2-acylglycerophosphoglycerol, n-C16:1) | 2-Acyl-sn-glycero-3-phosphoglycerol (n-C16:1) + H2O → Glycerophosphoglycerol + H+ + Hexadecenoate (n-C16:1) | cytosol | 3.1.1.5 | WP_000487654.1 or BAE57_RS08605 | -
Lysophospholipase L2 (2-acylglycerophosphoglycerol, n-C18:0) | 2-Acyl-sn-glycero-3-phosphoglycerol (n-C18:0) + H2O → Glycerophosphoglycerol + H+ + octadecanoate (n-C18:0) | cytosol | 3.1.1.5 | WP_000487654.1 or BAE57_RS08605 | -
Lysophospholipase L2 (2-acylglycerophosphoglycerol, n-C18:1) | 2-Acyl-sn-glycero-3-phosphoglycerol (n-C18:1) + H2O → Glycerophosphoglycerol + H+ + octadecenoate (n-C18:1) | cytosol | 3.1.1.5 | WP_000487654.1 or BAE57_RS08605 | -
Serine-phosphoethanolamine ethanolaminephosphohydrolase | H2O + Serine phosphoethanolamine ⇌ O-phosphonatoethanaminium(1-) + H+ + L-serine | cytosol | - | BAE57_RS04030 | -
Phosphoethanolamine Cytidyltransferase | CTP + O-phosphonatoethanaminium(1-) + H+ → CDP-ethanolamine(1-) + Diphosphate | cytosol | 2.7.7.14 | BAE57_RS15365 | -
Alkyl Acylglycerol Phosphoethanolamine Transferase | 1-alkyl 2-acylglycerol + CDP-ethanolamine(1-) + H+ → 1-alkyl 2-acylglycerol 3-phosphoethanolamine + CMP + H2O | cytosol | - | WP_000964131.1 or BAE57_RS12560 | -
S-Adenosyl-L-Methionine:Ethanolamine-Phosphate N-Methyltransferase | S-Adenosyl-L-methionine + O-phosphonatoethanaminium(1-) ⇌ N-methylethanolaminium phosphate(1-) + S-Adenosyl-L-homocysteine + H+ | cytosol | 2.1.1.103 | WP_000139040.1 | -
CTP:N-methylethanolamine-phosphate cytidylyltransferase | N-methylethanolaminium phosphate(1-) + CTP + H+ ⇌ CDP-N-methylethanolamine + Diphosphate | cytosol | - | WP_000246138.1 or BAE57_RS01995 | -

Subsystem: Glycerophospholipid metabolism